Unassigned in Salmonella enterica subsp enterica serovar Newport str CVM 35188
Subsystem of AGORA2 Salmonella enterica subsp enterica serovar Newport str CVM 35188, a genome-scale metabolic model of Salmonella enterica subsp enterica serovar Newport str CVM 35188, version 2.01. It holds 6 reactions and 18 genes.

- proton + Oxaloacetate => Carbon dioxide + Pyruvate in the cytosol. Oxaloacetate Decarboxylase (EC 1.1.1.38, 1.1.1.40, 4.1.1.-, 4.1.1.3), encoded by (SEEN188_RS34395 or SEEN188_RS30085 or SEEN188_RS34655) or (SEEN188_RS30080 or SEEN188_RS34660 or SEEN188_RS34390) or SEEN188_RS34385.
- ATP + proton + Propionate => Propinol adenylate + Diphosphate in the cytosol. Propanoate:CoA ligase (AMP-forming) irreversible, encoded by WP_000083877.1 or SEEN188_RS45140.
- Propinol adenylate + Coenzyme A <=> AMP + proton + Propanoyl-CoA in the cytosol. Propinol Adenylate:Coa Ligase (AMP-Forming) Ec:6.2.1.17 Ec:6.2.1.1, encoded by SEEN188_RS45140 or WP_000083877.1.
- ATP + D-glycerate => 3-Phospho-D-glycerate + ADP + proton in the cytosol. ATP:(R)-Glycerate 3-Phosphotransferase Ec:2.7.1.31, encoded by (WP_000706493.1 or WP_000706377.1 or WP_000706323.1 or SEEN188_RS26715 or SEEN188_RS41340 or SEEN188_RS39080) or (SEEN188_RS36200 or SEEN188_RS41615).
- Isocitrate + Nicotinamide adenine dinucleotide phosphate <=> oxalatosuccinate(3-) + proton + Nicotinamide adenine dinucleotide phosphate - reduced in the cytosol. Isocitrate:NADP+ Oxidoreductase (Decarboxylating) Ec:1.1.1.42, encoded by SEEN188_RS35185.
- oxalatosuccinate(3-) + proton => 2-Oxoglutarate + Carbon dioxide in the cytosol. Oxalosuccinate:NADP+ Oxidoreductase (Decarboxylating) Ec:1.1.1.42, encoded by SEEN188_RS35185.

Genes: SEEN188_RS34395, SEEN188_RS30085, SEEN188_RS34655, SEEN188_RS30080, SEEN188_RS34660, SEEN188_RS34390, SEEN188_RS34385, SEEN188_RS35185, SEEN188_RS45140, WP_000083877.1, WP_000706493.1, WP_000706377.1, WP_000706323.1, SEEN188_RS26715, SEEN188_RS41340, SEEN188_RS39080, SEEN188_RS36200, SEEN188_RS41615